Amino acids and related molecules in an organism or community that the file does not name
Subsystem of SRR9274829.asm1 (Gibbons-Lab/2021_microbiome_course_data), a genome-scale metabolic model of an organism or community that the file does not name. It holds 16 reactions and 10 genes.
The model file names no subsystems; reactions are grouped by the subsystem or pathway that their identifiers have in BiGG, VMH, KEGG or MetaCyc, so a group may be only a fragment of its pathway.

1. Tetrahydrodipicolinate acetyltransferase (APATi), EC 2.3.1.-, 2.3.1.89
   Acetyl-CoA + H2O + 2,3,4,5-Tetrahydrodipicolinate <=> N Acetyl L 2 amino 6 oxopimelate + CoA  (cytosol)

2. Acetyl L L diaminopimelate aminotransferase (APTA1i)
   N Acetyl L 2 amino 6 oxopimelate + L-Glutamate => N6 Acetyl LL 2 6 diaminopimelate + 2-Oxoglutarate  (cytosol)
   Genes: k141_8_21

3. N6 acetyl LL 2 6 diaminoheptanedioate amidohydrolase (ADPDA)
   N6 Acetyl LL 2 6 diaminopimelate + H2O <=> LL-2,6-Diaminoheptanedioate + Acetate  (cytosol)

4. Dihydroxy acid dehydratase  2 3 dihydroxy 3 methylpentanoate (DHAD3)
   (R)-2,3-Dihydroxy-3-methylpentanoate => R 2 Oxo 3 methylpentanoate + H2O  (cytosol)
   Genes: k141_19_23

5. Isoleucine dehydrogenase (ILEDHr), EC 1.4.1.20, 1.4.1.9
   H2O + L-Isoleucine + NAD+ <=> R 2 Oxo 3 methylpentanoate + H+ + NADH + Ammonium  (cytosol)

6. Imidazole glycerol 3 phosphate synthase (IG3PS_1), EC 2.4.2.-, 4.1.3.-
   L-Glutamine + 5-[(5-phospho-1-deoxyribulos-1-ylamino)methylideneamino]-1-(5-phosphoribosyl)imidazole-4-carboxamide => 5-Amino-1-(5-Phospho-D-ribosyl)imidazole-4-carboxamide + D-erythro-1-(Imidazol-4-yl)glycerol 3-phosphate + L-Glutamate + H+  (cytosol)
   Genes: k141_40_75 or (k141_40_75 and k141_44_41)

7. Imidazoleglycerol phosphate dehydratase (IGPDH_1), EC 4.2.1.19
   D-erythro-1-(Imidazol-4-yl)glycerol 3-phosphate => H2O + 3-(Imidazol-4-yl)-2-oxopropyl phosphate  (cytosol)
   Genes: k141_44_43

8. Ornithine transacetylase (ORNTAC_1), EC 2.3.1.35
   N2-Acetyl-L-ornithine + L-Glutamate <=> N-Acetyl-L-glutamate + L Ornithine  (cytosol)
   Genes: k141_27_19

9. Ornithine carbamoyltransferase (OCBT_1), EC 2.1.3.3
   Carbamoyl phosphate + L Ornithine <=> L-Citrulline + H+ + Phosphate  (cytosol)
   Genes: k141_27_22

10. L methionine S oxide reductase  trdrd (METSR_S1), EC 1.8.4.13, 1.8.4.14
   L Methionine S oxide + Reduced thioredoxin => H2O + L-Methionine + Oxidized thioredoxin  (cytosol)
   Genes: k141_5_1

11. L methionine R oxide  H2O2 (METSR_R2)
   Hydrogen peroxide + L-Methionine => H2O + L methionine R oxide  (cytosol)
   Genes: k141_5_1

12. L methionine R oxide reductase  trdrd (METSR_R1)
   L methionine R oxide + Reduced thioredoxin => H2O + L-Methionine + Oxidized thioredoxin  (cytosol)
   Genes: k141_5_1

13. Phosphoribosyl AMP cyclohydrolase (PRAMPC_1), EC 3.5.4.19
   H2O + 1-(5-Phosphoribosyl)-AMP => 1-(5-Phosphoribosyl)-5-[(5-phosphoribosylamino)methylideneamino]imidazole-4-carboxamide  (cytosol)
   Genes: k141_40_76

14. Sulfinoalanine decarboxylase (SALADC2), EC 4.1.1.15, 4.1.1.29
   L-Cysteate + H+ => CO2 + Taurine  (cytosol)

15. O succinylhomoserine lyase  methanethiol (SHSL3), EC 4.2.99.9
   Methanethiol + O-Succinyl-L-homoserine => H+ + L-Methionine + Succinate  (cytosol)
   Genes: k141_0_72

16. Tryptophanase  L cysteine (TRPAS1), EC 4.4.1.1, 4.4.1.28, 4.4.1.8
   L-Cysteine + H2O => Hydrogen sulfide + Ammonium + Pyruvate  (cytosol)
   Genes: k141_0_72

Genes: k141_8_21, k141_19_23, k141_40_75, k141_44_41, k141_44_43, k141_5_1, k141_27_22, k141_27_19, k141_40_76, k141_0_72